Histidine metabolism - Klebsiella pneumoniae subsp. pneumoniae 1084 (serotype K1)
KEGG pathway kpp00340
Organism: Klebsiella pneumoniae subsp. pneumoniae 1084 (serotype K1) (Prokaryotes > Bacteria > Enterobacteria > Klebsiella)
Projected from a reference pathway through KEGG orthologs, so not all of it need apply to this organism.
Class: Metabolism > Amino acid metabolism

## Histidine biosynthesis, PRPP => histidine (module M00026, complete in this genome)
1) 5-Phospho-alpha-D-ribose 1-diphosphate <=> 1-(5-Phospho-D-ribosyl)-ATP. 1-(5-Phospho-D-ribosyl)-ATP + Diphosphate <=> ATP + 5-Phospho-alpha-D-ribose 1-diphosphate (R01071, EC 2.4.2.17). Catalysed by ATP phosphoribosyltransferase: A79E_1630.
2) 1-(5-Phospho-D-ribosyl)-ATP => Phosphoribosyl-AMP. 1-(5-Phospho-D-ribosyl)-ATP + H2O <=> Phosphoribosyl-AMP + Diphosphate (R04035, EC 3.6.1.31). Catalysed by phosphoribosyl-AMP cyclohydrolase / phosphoribosyl-ATP pyrophosphohydrolase: A79E_1623.
3) Phosphoribosyl-AMP => 5-(5-Phospho-D-ribosylaminoformimino)-1-(5-phosphoribosyl)-imidazole-4-carboxamide. Phosphoribosyl-AMP + H2O <=> 5-(5-Phospho-D-ribosylaminoformimino)-1-(5-phosphoribosyl)-imidazole-4-carboxamide (R04037, EC 3.5.4.19). Catalysed by phosphoribosyl-AMP cyclohydrolase / phosphoribosyl-ATP pyrophosphohydrolase: A79E_1623.
4) 5-(5-Phospho-D-ribosylaminoformimino)-1-(5-phosphoribosyl)-imidazole-4-carboxamide <=> N-(5'-Phospho-D-1'-ribulosylformimino)-5-amino-1-(5''-phospho-D-ribosyl)-4-imidazolecarboxamide (R04640, EC 5.3.1.16). Catalysed by phosphoribosylformimino-5-aminoimidazole carboxamide ribotide isomerase: A79E_1625.
5) N-(5'-Phospho-D-1'-ribulosylformimino)-5-amino-1-(5''-phospho-D-ribosyl)-4-imidazolecarboxamide => D-erythro-1-(Imidazol-4-yl)glycerol 3-phosphate. N-(5'-Phospho-D-1'-ribulosylformimino)-5-amino-1-(5''-phospho-D-ribosyl)-4-imidazolecarboxamide + L-Glutamine <=> D-erythro-1-(Imidazol-4-yl)glycerol 3-phosphate + 1-(5'-Phosphoribosyl)-5-amino-4-imidazolecarboxamide + L-Glutamate (R04558, EC 4.3.2.10). Catalysed by imidazole glycerol-phosphate synthase subunit HisF: A79E_1624; imidazole glycerol-phosphate synthase subunit HisH: A79E_1626.
6) D-erythro-1-(Imidazol-4-yl)glycerol 3-phosphate => 3-(Imidazol-4-yl)-2-oxopropyl phosphate. D-erythro-1-(Imidazol-4-yl)glycerol 3-phosphate <=> 3-(Imidazol-4-yl)-2-oxopropyl phosphate + H2O (R03457, EC 4.2.1.19). Catalysed by imidazoleglycerol-phosphate dehydratase / histidinol-phosphatase: A79E_1627.
7) 3-(Imidazol-4-yl)-2-oxopropyl phosphate <=> L-Histidinol phosphate. L-Histidinol phosphate + 2-Oxoglutarate <=> 3-(Imidazol-4-yl)-2-oxopropyl phosphate + L-Glutamate (R03243, EC 2.6.1.9). Catalysed by histidinol-phosphate aminotransferase: A79E_1628.
8) L-Histidinol phosphate => L-Histidinol. L-Histidinol phosphate + H2O <=> L-Histidinol + Orthophosphate (R03013, EC 3.1.3.15). Catalysed by imidazoleglycerol-phosphate dehydratase / histidinol-phosphatase: A79E_1627.
9) L-Histidinol => L-Histidinal. L-Histidinol + NAD+ <=> L-Histidinal + NADH + H+ (R03012, EC 1.1.1.23). Catalysed by histidinol dehydrogenase: A79E_1629.
10) L-Histidinal => L-Histidine. L-Histidinal + H2O + NAD+ <=> L-Histidine + NADH + H+ (R01163, EC 1.1.1.23). Catalysed by histidinol dehydrogenase: A79E_1629.

## Histidine degradation, histidine => N-formiminoglutamate => glutamate (module M00045, partly present)
1) L-Histidine => Urocanate. L-Histidine <=> Urocanate + Ammonia (R01168, EC 4.3.1.3). Catalysed by histidine ammonia-lyase: A79E_3446.
2) Urocanate => 4-Imidazolone-5-propanoate. Reaction R02914. No gene is listed for this step.
3) 4-Imidazolone-5-propanoate => N-Formimino-L-glutamate. 4-Imidazolone-5-propanoate + H2O <=> N-Formimino-L-glutamate (R02288, EC 3.5.2.7). Catalysed by imidazolonepropionase: A79E_3449.
4) N-Formimino-L-glutamate => N-Formyl-L-glutamate. Reaction R02286. No gene is listed for this step.
5) N-Formyl-L-glutamate => L-Glutamate. Reaction R00525. No gene is listed for this step.
- Alternative to steps 4-5: N-Formimino-L-glutamate => L-Glutamate. N-Formimino-L-glutamate + H2O <=> L-Glutamate + Formamide (R02285, EC 3.5.3.8). Catalysed by formiminoglutamase: A79E_3448.

## Modules complete in this genome
- Histidine biosynthesis, PRPP => histidine (M00026)
